ModelinRefCondition_dgdg180_c (bgoli/cbmpy-dev): Cofactor and Prosthetic Group Biosynthesis
Organism: an organism or community that the file does not name
67 reactions.
The model file names no subsystems; reactions are grouped by the subsystem or pathway that their identifiers have in BiGG, VMH, KEGG or MetaCyc, so a group may be only a fragment of its pathway.

1. thiamine kinase, EC 2.7.1.89
   ATP + Thiamin → ADP + H+ + Thiamin monophosphate  (cytosol)

2. 4-amino-4-deoxychorismate synthase, EC 2.6.1.85
   L-Glutamine + chorismate → L-Glutamate + 4-amino-4-deoxychorismate  (cytosol)

3. 4-aminobenzoate synthase, EC 4.1.3.38
   4-amino-4-deoxychorismate → H+ + Pyruvate + 4-Aminobenzoate  (cytosol)

4. 1-deoxy-D-xylulose 5-phosphate synthase, EC 2.2.1.7
   H+ + Pyruvate + Glyceraldehyde 3-phosphate → CO2 + 1-deoxy-D-xylulose 5-phosphate  (cytosol)

5. thiazole phosphate synthesis
   ATP + L-Cysteine + 1-deoxy-D-xylulose 5-phosphate + L-Tyrosine → H+ + CO2 + H2O + Diphosphate + AMP + L-Alanine + 4-Hydroxy-benzyl alcohol + 4-Methyl-5-(2-phosphoethyl)-thiazole  (cytosol)

6. thiamine-phosphate diphosphorylase, EC 2.5.1.3
   H+ + 4-Methyl-5-(2-phosphoethyl)-thiazole + 2-Methyl-4-amino-5-hydroxymethylpyrimidine diphosphate → Diphosphate + Thiamin monophosphate  (cytosol)

7. 8-amino-7-oxononanoate synthase, EC 2.3.1.47
   H+ + L-Alanine + Pimeloyl-CoA ⇌ CO2 + CoA + 8-Amino-7-oxononanoate  (cytosol)

8. Pyridoxine 5'-phosphate synthase
   NAD+ + 1-deoxy-D-xylulose 5-phosphate + O-Phospho-4-hydroxy-L-threonine → H+ + NADH + CO2 + 2 H2O + Phosphate + Pyridoxine 5'-phosphate  (cytosol)

9. 1-deoxy-D-xylulose reductoisomerase, EC 1.1.1.267
   H+ + NADPH + 1-deoxy-D-xylulose 5-phosphate → NADP+ + 2-C-methyl-D-erythritol 4-phosphate  (cytosol)

10. 2-C-methyl-D-erythritol 4-phosphate cytidylyltransferase, EC 2.7.7.60
   H+ + CTP + 2-C-methyl-D-erythritol 4-phosphate → Diphosphate + 4-(cytidine 5'-diphospho)-2-C-methyl-D-erythritol  (cytosol)

11. 4-(cytidine 5'-diphospho)-2-C-methyl-D-erythritol kinase, EC 2.7.1.148
   ATP + 4-(cytidine 5'-diphospho)-2-C-methyl-D-erythritol → ADP + H+ + 2-phospho-4-(cytidine 5'-diphospho)-2-C-methyl-D-erythritol  (cytosol)

12. 2-C-methyl-D-erythritol 2,4-cyclodiphosphate synthase, EC 4.6.1.12
   2-phospho-4-(cytidine 5'-diphospho)-2-C-methyl-D-erythritol → CMP + 2-C-methyl-D-erythritol 2,4-cyclodiphosphate  (cytosol)

13. Glutamyl-tRNA synthetase, EC 6.1.1, 6.1.1.17, 6.1.1.24
   ATP + L-Glutamate + tRNA (Glu) → Diphosphate + AMP + L-Glutamyl-tRNA(Glu)  (cytosol)

14. glutamyl-tRNA reductase, EC 1.2.1.70
   H+ + NADPH + L-Glutamyl-tRNA(Glu) → NADP+ + L-Glutamate 1-semialdehyde + tRNA (Glu)  (cytosol)

15. gamma-glutamylcysteine synthetase, EC 6.3.2.2
   ATP + L-Glutamate + L-Cysteine → ADP + H+ + Phosphate + gamma-L-Glutamyl-L-cysteine  (cytosol)

16. glutathione synthetase, EC 6.3.2.3
   ATP + Glycine + gamma-L-Glutamyl-L-cysteine → ADP + H+ + Phosphate + Reduced glutathione  (cytosol)

17. dihydrofolate synthase, EC 6.3.2.12, 6.3.2.17
   ATP + L-Glutamate + Dihydropteroate → ADP + H+ + Phosphate + 7,8-Dihydrofolate  (cytosol)

18. dihydrofolate reductase, EC 1.5.1.3
   H+ + NADPH + 7,8-Dihydrofolate ⇌ NADP+ + 5,6,7,8-Tetrahydrofolate  (cytosol)

19. aspartate 1-decarboxylase, EC 4.1.1.11, 4.1.1.15
   H+ + L-Aspartate → CO2 + beta-Alanine  (cytosol)

20. pantothenate synthase, EC 6.3.2.1
   ATP + beta-Alanine + (R)-Pantoate → H+ + Diphosphate + AMP + (R)-Pantothenate  (cytosol)

21. pantothenate kinase, EC 2.7.1.33
   ATP + (R)-Pantothenate → ADP + H+ + D-4'-Phosphopantothenate  (cytosol)

22. dephospho-CoA kinase, EC 2.7.1.24
   ATP + Dephospho-CoA → ADP + H+ + CoA  (cytosol)

23. isochorismate synthase, EC 5.4.4.2
   chorismate ⇌ Isochorismate  (cytosol)

24. 2-succinyl-6-hydroxy-2,4-cyclohexadiene 1-carboxylate synthase
   Isochorismate + Succinate semialdehyde-thiamin diphosphate anion → Pyruvate + Thiamine diphosphate + 2-Succinyl-6-hydroxy-2,4-cyclohexadiene-1-carboxylate  (cytosol)

25. O-succinylbenzoate-CoA synthase, EC 4.2.1.113
   2-Succinyl-6-hydroxy-2,4-cyclohexadiene-1-carboxylate → H2O + o-Succinylbenzoate  (cytosol)

26. o-succinylbenzoate-CoA ligase, EC 6.2.1.26
   ATP + CoA + o-Succinylbenzoate → Diphosphate + AMP + O-Succinylbenzoyl-CoA  (cytosol)

27. naphthoate synthase, EC 4.1.3.36
   O-Succinylbenzoyl-CoA → CoA + 1,4-Dihydroxy-2-naphthoate  (cytosol)

28. 2-oxoglutarate decarboxylase, EC 4.1.1.71
   H+ + 2-Oxoglutarate + Thiamine diphosphate → CO2 + Succinate semialdehyde-thiamin diphosphate anion  (cytosol)

29. nicotinamide-nucleotide adenylyltransferase, EC 2.7.7.1, 2.7.7.18
   ATP + H+ + NMN → NAD+ + Diphosphate  (cytosol)

30. Biotin synthase, EC 2.8.1.6
   S-Adenosyl-L-methionine + Dethiobiotin + Sulfur → H+ + Biotin + 5'-Deoxyadenosine + L-Methionine  (cytosol)

31. isopentenyl-diphosphate D-isomerase, EC 5.3.3.2
   Isopentenyl diphosphate ⇌ Dimethylallyl diphosphate  (cytosol)

32. dimethylallyltranstransferase, EC 2.5.1.1
   Dimethylallyl diphosphate + Isopentenyl diphosphate → Diphosphate + Geranyl diphosphate  (cytosol)

33. geranyltranstransferase, EC 2.5.1.10
   Isopentenyl diphosphate + Geranyl diphosphate → Diphosphate + Farnesyl diphosphate  (cytosol)

34. Heme O synthase, EC 2.5.1.-
   H2O + Protoheme + Farnesyl diphosphate → Diphosphate + Heme O  (cytosol)

35. Heme A synthase, EC 1.3
   H2O + Heme O → 4 H+ + Heme A  (cytosol)

36. Adenosyl cobinamide phosphate guanyltransferase, EC 2.7.7.62
   H+ + Adenosyl cobinamide phosphate + GTP → Adenosine-GDP-cobinamide + Diphosphate  (cytosol)

37. Adenosylcobalamin 5'-phosphate synthase, EC 2.7.8.26
   Adenosine-GDP-cobinamide + N1-(alpha-D-ribosyl)-5,6-dimethylbenzimidazole → H+ + Adenosylcobalamin + GMP  (cytosol)

38. NAD nucleosidase, EC 3.2.2.5, 3.2.2.6, 3.5.1.-
   NAD+ + H2O → H+ + ADPribose + Nicotinamide  (cytosol)

39. L-aspartate oxidase, EC 1.4.3.16
   O2 + L-Aspartate → H+ + Hydrogen peroxide + Iminoaspartate  (cytosol)

40. quinolinate synthase, EC 2.5.1.72
   Iminoaspartate + Dihydroxyacetone phosphate → 2 H2O + Phosphate + Quinolinate  (cytosol)

41. nicotinate-nucleotide diphosphorylase (carboxylating), EC 2.4.2.19
   2 H+ + 5-Phospho-alpha-D-ribose 1-diphosphate + Quinolinate → CO2 + Diphosphate + Nicotinate D-ribonucleotide  (cytosol)

42. 5-amino-6-(5-phosphoribosylamino)uracil reductase, EC 1.1.1.193
   H+ + NADPH + 5-Amino-6-(5'-phosphoribosylamino)uracil → NADP+ + 5-Amino-6-(5'-phosphoribitylamino)uracil  (cytosol)

43. pyrimidine phosphatase, EC 3.1.3.-, 3.1.3.104
   H2O + 5-Amino-6-(5'-phosphoribitylamino)uracil → Phosphate + 4-(1-D-Ribitylamino)-5-aminouracil  (cytosol)

44. riboflavin synthase, EC 2.5.1.78, 2.5.1.9
   3,4-dihydroxy-2-butanone 4-phosphate + 4-(1-D-Ribitylamino)-5-aminouracil → 2 H2O + Phosphate + 6,7-Dimethyl-8-(1-D-ribityl)lumazine  (cytosol)

45. riboflavin synthase(b), EC 2.5.1.9
   2 6,7-Dimethyl-8-(1-D-ribityl)lumazine → Riboflavin + 4-(1-D-Ribitylamino)-5-aminouracil  (cytosol)

46. riboflavin kinase, EC 2.7.1.26
   ATP + Riboflavin → ADP + H+ + FMN  (cytosol)

47. FMN adenylyltransferase, EC 2.7.7.2
   ATP + H+ + FMN → Diphosphate + FAD  (cytosol)

48. 3,4-Dihydroxy-2-butanone-4-phosphate synthase, EC 4.1.99.12
   D-Ribulose 5-phosphate → H+ + 3,4-dihydroxy-2-butanone 4-phosphate + Formate  (cytosol)

49. phosphopantothenoylcysteine decarboxylase, EC 4.1.1.36
   H+ + N-((R)-4-Phosphopantothenoyl)-L-cysteine → CO2 + Pantetheine 4'-phosphate  (cytosol)

50. 3-methyl-2-oxobutanoate hydroxymethyltransferase, EC 2.1.2.11
   H2O + 3-Methyl-2-oxobutanoate + 5,10-Methylenetetrahydrofolate → 5,6,7,8-Tetrahydrofolate + 2-Dehydropantoate  (cytosol)

51. 2-dehydropantoate 2-reductase, EC 1.1.1.169
   H+ + NADPH + 2-Dehydropantoate → NADP+ + (R)-Pantoate  (cytosol)

52. porphobilinogen synthase, EC 4.2.1.24
   2 5-Amino-4-oxopentanoate → H+ + 2 H2O + Porphobilinogen  (cytosol)

53. hydroxymethylbilane synthase, EC 2.5.1.61, 4.3.1.8
   H2O + 4 Porphobilinogen → 4 Ammonium + Hydroxymethylbilane  (cytosol)

54. uroporphyrinogen-III synthase, EC 4.2.1.75
   Hydroxymethylbilane → H2O + Uroporphyrinogen III  (cytosol)

55. uroporphyrinogen methyltransferase, EC 2.1.1.107
   2 S-Adenosyl-L-methionine + Uroporphyrinogen III → H+ + 2 S-Adenosyl-L-homocysteine + dihydrosirohydrochlorin  (cytosol)

56. uroporphyrinogen decarboxylase (uroporphyrinogen III), EC 4.1.1.37
   4 H+ + Uroporphyrinogen III → 4 CO2 + Coproporphyrinogen III  (cytosol)

57. coproporphyrinogen oxidase (O2 required), EC 1.3.3.3
   2 H+ + O2 + Coproporphyrinogen III → 2 CO2 + 2 H2O + Protoporphyrinogen IX  (cytosol)

58. protoporphyrinogen oxidase (aerobic), EC 1.3.3.4
   1.5 O2 + Protoporphyrinogen IX → 3 H2O + Protoporphyrin  (cytosol)

59. Ferrochelatase, EC 4.99.1.1
   Fe2+ + Protoporphyrin → 2 H+ + Protoheme  (cytosol)

60. Oxygen Independent coproporphyrinogen-III oxidase, EC 1.3.98.3, 1.3.99.22
   2 S-Adenosyl-L-methionine + Coproporphyrinogen III → 2 CO2 + 2 5'-Deoxyadenosine + 2 L-Methionine + Protoporphyrinogen IX  (cytosol)

61. pyridoxamine 5'-phosphate oxidase, EC 1.4.3.5
   O2 + H2O + Pyridoxamine 5'-phosphate → Ammonium + Hydrogen peroxide + Pyridoxal 5'-phosphate  (cytosol)

62. Octaprenyl-hydroxybenzoate decarboxylase, EC 4.1.1.98
   H+ + 3-Octaprenyl-4-hydroxybenzoate → CO2 + 2-Octaprenylphenol  (cytosol)

63. NAD kinase, EC 2.7.1.23
   ATP + NAD+ → ADP + H+ + NADP+  (cytosol)

64. adenosylcobyric acid synthase (glutamine-hydrolysing), EC 6.3.5.10
   4 ATP + 4 H2O + Adenosyl cobyrinate diamide + 4 L-Glutamine → 4 ADP + 4 H+ + 4 Phosphate + 4 L-Glutamate + Adenosyl cobyrinate hexaamide, Adenosylcobyric acid  (cytosol)

65. GTP cyclohydrolase I, EC 3.5.4.16
   H2O + GTP → H+ + Formate + 2-Amino-4-hydroxy-6-(erythro-1,2,3-trihydroxypropyl)dihydropteridine triphosphate  (cytosol)

66. Dihydroneopterin triphosphate pyrophosphatase, EC 3.6.1.67
   H2O + 2-Amino-4-hydroxy-6-(erythro-1,2,3-trihydroxypropyl)dihydropteridine triphosphate → H+ + Diphosphate + Dihydroneopterin monophosphate  (cytosol)

67. Dihydroneopterin monophosphate dephosphorylase, EC 3.6.1, 3.6.1.-
   H2O + Dihydroneopterin monophosphate → Phosphate + Dihydroneopterin  (cytosol)